Lactobacillus sp. HMSC072E07 (Tjmoutinho/Lactobacillus): Thiamine metabolism
Organism: Lactobacillus sp. HMSC072E07
7 reactions and 8 genes.
The model file names no subsystems; reactions are grouped by the subsystem or pathway that their identifiers have in BiGG, VMH, KEGG or MetaCyc, so a group may be only a fragment of its pathway.

1. ATP:thiamine diphosphotransferase, EC 2.7.6.2
   ATP + Thiamin ⇌ AMP + TPP + H+  (cytosol)
   Genes: 1715100_._3_._peg_._791

2. ATP:thiamin-phosphate phosphotransferase, EC 2.7.4.16
   ATP + H+ + Thiamine phosphate ⇌ ADP + TPP  (cytosol)
   Genes: 1715100_._3_._peg_._2878

3. Thiamin hydrolase, EC 3.5.99.2
   H2O + Thiamin → H+ + Toxopyrimidine + 4-Methyl-5--2-hydroxyethyl-thiazole  (cytosol)
   Genes: 1715100_._3_._peg_._1903 or 1715100_._3_._peg_._2176

4. ATP:4-amino-5-hydroxymethyl-2-methylpyrimidine 5-phosphotransferase, EC 2.7.1.49
   ATP + Toxopyrimidine ⇌ ADP + H+ + 4-Amino-5-phosphomethyl-2-methylpyrimidine  (cytosol)
   Genes: 1715100_._3_._peg_._1293 or 1715100_._3_._peg_._1907

5. ATP:4-amino-2-methyl-5-phosphomethylpyrimidine phosphotransferase, EC 2.7.4.7
   ATP + H+ + 4-Amino-5-phosphomethyl-2-methylpyrimidine ⇌ ADP + 4-Amino-2-methyl-5-diphosphomethylpyrimidine  (cytosol)
   Genes: 1715100_._3_._peg_._1293 or 1715100_._3_._peg_._1907

6. 2-methyl-4-amino-5-hydroxymethylpyrimidine-diphosphate:4-methyl-5-(2-phosphoethyl)-thiazole 2-methyl-4-aminopyridine-5-methenyltransferase, EC 2.5.1.3
   4-Methyl-5--2-phosphoethyl-thiazole + 4-Amino-2-methyl-5-diphosphomethylpyrimidine ⇌ PPi + Thiamine phosphate  (cytosol)
   Genes: 1715100_._3_._peg_._1906

7. ATP:4-methyl-5-(2-hydroxyethyl)-thiazole 2-phosphotransferase, EC 2.7.1.50
   ATP + 4-Methyl-5--2-hydroxyethyl-thiazole ⇌ ADP + H+ + 4-Methyl-5--2-phosphoethyl-thiazole  (cytosol)
   Genes: 1715100_._3_._peg_._1905